A KEGG organism pathway
Organism: Staphylococcus aureus subsp. aureus USA300_FPR3757 (CA-MRSA) (Prokaryotes > Bacteria > Bacilli > Staphylococcus)
Genes are placed on KEGG's reference pathway by orthology. The organism may not use every step.

Reactions
* L-Methionine => S-Adenosyl-L-methionine. Orthophosphate + Diphosphate + S-Adenosyl-L-methionine <=> ATP + L-Methionine + H2O (R00177, EC 2.5.1.6). Catalysed by S-adenosylmethionine synthetase: metK (SAUSA300_1730).
* 3-Dehydroshikimate => 3,5-Dehydroshikimate. 3-Dehydroshikimate + NADP+ <=> 3,5-Dehydroshikimate + NADPH + H+ (R12885, EC 1.1.1.25). Catalysed by shikimate dehydrogenase: aroE (SAUSA300_1555).

Name of this pathway: Biosynthesis of various plant secondary metabolites - Staphylococcus aureus subsp. aureus USA300_FPR3757 (CA-MRSA)
KEGG pathway saa00999
Class: Metabolism > Biosynthesis of other secondary metabolites
